A KEGG organism pathway
Organism: Streptomyces hygroscopicus subsp. jinggangensis 5008 (Prokaryotes > Bacteria > Actinomycetota > Streptomyces)
Genes are placed on KEGG's reference pathway by orthology. The organism may not use every step.

Genes:
- SHJG_3468: 30S ribosomal protein S1 [K02945]
- SHJG_6727: 30S ribosomal protein S2 [K02967]
- SHJG_5803: 30S ribosomal protein S3 [K02982]
- SHJG_2929: 30S ribosomal protein S4 [K02986]
- SHJG_5814: 30S ribosomal protein S5 [K02988]
- SHJG_5166: 30S ribosomal protein S6 [K02990]
- SHJG_5791: 30S ribosomal protein S7 [K02992]
- SHJG_5811: 30S ribosomal protein S8 [K02994]
- SHJG_5834: 30S ribosomal protein S9 [K02996]
- SHJG_5796: 30S ribosomal protein S10 [K02946]
- SHJG_5823: 30S ribosomal protein S11 [K02948]
- SHJG_5790: 30S ribosomal protein S12 [K02950]
- SHJG_5822: 30S ribosomal protein S13 [K02952]
- SHJG_5810: 30S ribosomal protein S14 [K02954]
- SHJG_7368: 30S ribosomal protein S14 [K02954]
- SHJG_6823: 30S ribosomal protein S15 [K02956]
- SHJG_6711: 30S ribosomal protein S16 [K02959]
- SHJG_5806: 30S ribosomal protein S17 [K02961]
- SHJG_5164: 30S ribosomal protein S18 [K02963]
- SHJG_7373: 30S ribosomal protein S18 [K02963]
- SHJG_5801: 30S ribosomal protein S19 [K02965]
- SHJG_4055: 30S ribosomal protein S20 [K02968]
- SHJG_5778: 50S ribosomal protein L1 [K02863]
- SHJG_5800: 50S ribosomal protein L2 [K02886]
- SHJG_5797: 50S ribosomal protein L3 [K02906]
- SHJG_5798: 50S ribosomal protein L4 [K02926]
- SHJG_5809: 50S ribosomal protein L5 [K02931]
- SHJG_5812: 50S ribosomal protein L6 [K02933]
- SHJG_4878: ribosomal protein L7/L12 [K02935]
- SHJG_5781: 50S ribosomal protein L7/L12 [K02935]
- SHJG_5163: 50S ribosomal protein L9 [K02939]
- SHJG_5780: 50S ribosomal protein L10 [K02864]
- SHJG_5777: 50S ribosomal protein L11 [K02867]
- SHJG_5833: 50S ribosomal protein L13 [K02871]
- SHJG_5807: 50S ribosomal protein L14 [K02874]
- SHJG_5816: 50S ribosomal protein L15 [K02876]
- SHJG_5804: 50S ribosomal protein L16 [K02878]
- SHJG_5825: 50S ribosomal protein L17 [K02879]
- SHJG_5813: 50S ribosomal protein L18 [K02881]
- SHJG_6715: 50S ribosomal protein L19 [K02884]
- SHJG_3036: 50S ribosomal protein L20 [K02887]
- SHJG_4090: 50S ribosomal protein L21 [K02888]
- SHJG_5802: 50S ribosomal protein L22 [K02890]
- SHJG_5799: 50S ribosomal protein L23 [K02892]
- SHJG_5808: 50S ribosomal protein L24 [K02895]
- SHJG_4596: 50S ribosomal protein L25/general stress protein [K02897]
- SHJG_4089: 50S ribosomal protein L27 [K02899]
- SHJG_6679: 50S ribosomal protein L28 [K02902]
- SHJG_7369: 50S ribosomal protein L28 [K02902]
- SHJG_5805: 50S ribosomal protein L29 [K02904]
- SHJG_5815: 50S ribosomal protein L30 [K02907]
- SHJG_0706: 50S ribosomal protein L31 type B [K02909]
- SHJG_0835: 50S ribosomal protein L31 type B [K02909]
- SHJG_2595: 50S ribosomal protein L31 type B [K02909]
- SHJG_6440: 50S ribosomal protein L31 [K02909]
- SHJG_7371: 50S ribosomal protein L31 type B [K02909]
- SHJG_6688: 50S ribosomal protein L32 [K02911]
- SHJG_5763: 50S ribosomal protein L33 [K02913]
- SHJG_0705: 50S ribosomal protein L33 [K02913]
- SHJG_0836: 50S ribosomal protein L33 [K02913]
- SHJG_7370: 50S ribosomal protein L33 [K02913]
- SHJG_5190: 50S ribosomal protein L34 [K02914]
- SHJG_3037: 50S ribosomal protein L35 [K02916]
- SHJG_5821: 50S ribosomal protein L36 [K02919]
- SHJG_0707: 50S ribosomal protein L36 [K02919]
- SHJG_r03: 16S ribosomal RNA [K01977]
- SHJG_r16: 16S ribosomal RNA [K01977]
- SHJG_r13: 16S ribosomal RNA [K01977]
- SHJG_r12: 16S ribosomal RNA [K01977]
- SHJG_r09: 16S ribosomal RNA [K01977]
- SHJG_r06: 16S ribosomal RNA [K01977]
- SHJG_r02: 23S ribosomal RNA [K01980]
- SHJG_r14: 23S ribosomal RNA [K01980]
- SHJG_r11: 23S ribosomal RNA [K01980]
- SHJG_r08: 23S ribosomal RNA [K01980]
- SHJG_r17: 23S ribosomal RNA [K01980]
- SHJG_r05: 23S ribosomal RNA [K01980]
- SHJG_r04: 5S ribosomal RNA [K01985]
- SHJG_r01: 5S ribosomal RNA [K01985]
- SHJG_r18: 5S ribosomal RNA [K01985]
- SHJG_r10: 5S ribosomal RNA [K01985]
- SHJG_r15: 5S ribosomal RNA [K01985]
- SHJG_r07: 5S ribosomal RNA [K01985]

Name of this pathway: Ribosome - Streptomyces hygroscopicus subsp. jinggangensis 5008
KEGG pathway shy03010
Class: Genetic Information Processing > Translation
